One subsystem of Coprococcus_catus_GD7_fna_assembly_RAST_fbamodel_SEED_model (hzauzqy/Exogenous-Nutrients), a genome-scale metabolic model of Pseudocoprococcus catus: 16 reactions and 14 genes.
The model file names no subsystems; reactions are grouped by the subsystem or pathway that their identifiers have in BiGG, VMH, KEGG or MetaCyc, so a group may be only a fragment of its pathway.

- ATP + NAD <-> H+ + ADP + NADP in the cytosol_0. ATP:NAD+ 2'-phosphotransferase (EC 2.7.1.23), encoded by COBRAProtein130.
- H2O + NAD -> 2 H+ + AMP + Nicotinamide ribonucleotide in the cytosol_0. NAD+ phosphohydrolase (EC 3.6.1.22, 3.6.1.9), encoded by COBRAProtein648.
- H2O + Nicotinamide ribonucleotide -> Phosphate + N-Ribosylnicotinamide in the cytosol_0. Nicotinamide ribonucleotide phosphohydrolase (EC 3.1.3.5), encoded by COBRAProtein205 or COBRAProtein206.
- Phosphate + N-Ribosylnicotinamide <-> H+ + Ribose 1-phosphate + Nicotinamide in the cytosol_0. N-Ribosylnicotinamide:orthophosphate ribosyltransferase (EC 2.4.2.1), encoded by COBRAProtein188.
- H2O + Nicotinamide -> NH3 + Niacin in the cytosol_0. Nicotinamide amidohydrolase (EC 3.5.1.19, 3.5.1.4), encoded by COBRAProtein592.
- PRPP + ATP + H2O + Niacin -> PPi + H+ + ADP + Phosphate + Nicotinate ribonucleotide in the cytosol_0. nicotinic acid mononucleotide pyrophosphorylase (EC 2.4.2.11, 6.3.4.21), encoded by COBRAProtein640.
- H2O + Nicotinate ribonucleotide -> Phosphate + Nicotinate D-ribonucleoside in the cytosol_0. Nicotinate D-ribonucleotide phosphohydrolase (EC 3.1.3.5), encoded by COBRAProtein205 or COBRAProtein206 or COBRAProtein204.
- Phosphate + Nicotinate D-ribonucleoside <-> H+ + Ribose 1-phosphate + Niacin in the cytosol_0. Nicotinate D-ribonucleoside:orthophosphate ribosyltransferase (EC 2.4.2.1), encoded by COBRAProtein188.
- PPi + Nicotinate ribonucleotide <-> PRPP + Niacin in the cytosol_0. Nicotinate D ribonucleotide diphosphate phosphoribosyltransferase (EC 2.4.2.11), encoded by COBRAProtein640.
- H+ + PRPP + Quinolinate -> PPi + CO2 + Nicotinate ribonucleotide in the cytosol_0. Nicotinate nucleotide pyrophosphate phosphoribosyltransferase carboxylating (EC 2.4.2.19), encoded by COBRAProtein582.
- H2O + Nicotinamide ribonucleotide <-> NH3 + Nicotinate ribonucleotide in the cytosol_0. Nicotinamide-D-ribonucleotide amidohydrolase (EC 3.5.1.42), encoded by COBRAProtein559.
- ATP + Nicotinate ribonucleotide <-> PPi + Deamido-NAD in the cytosol_0. ATP:nicotinamide-nucleotide adenylyltransferase (EC 2.7.7.1, 2.7.7.18), encoded by COBRAProtein617.
- ATP + NH3 + Deamido-NAD -> PPi + 2 H+ + AMP + NAD in the cytosol_0. deamido NAD plus ammonia ligase AMP forming (EC 6.3.1.5, 6.3.5.1), encoded by COBRAProtein602.
- ATP + Nicotinamide ribonucleotide -> PPi + NAD in the cytosol_0. ATP:nicotinamide-nucleotide adenylyltransferase (EC 2.7.7.1, 2.7.7.18), encoded by COBRAProtein617.
- L-Aspartate + O2 -> H+ + H2O2 + Iminoaspartate in the cytosol_0. L aspartate oxygen oxidoreductase (EC 1.4.3.16), encoded by COBRAProtein216.
- Glycerone-phosphate + Iminoaspartate -> 2 H2O + Phosphate + Quinolinate in the cytosol_0. glycerone phosphate iminosuccinate alkyltransferase cyclizing (EC 2.5.1.72), encoded by COBRAProtein231.

Genes: COBRAProtein130, COBRAProtein231, COBRAProtein205, COBRAProtein206, COBRAProtein204, COBRAProtein559, COBRAProtein582, COBRAProtein592, COBRAProtein617, COBRAProtein188, COBRAProtein640, COBRAProtein648, COBRAProtein216, COBRAProtein602

Subsystem: Nicotinate and nicotinamide metabolism